One subsystem of SRR9220697.asm1 (Gibbons-Lab/2021_microbiome_course_data), a genome-scale metabolic model of an organism or community that the file does not name: 13 reactions and 9 genes.
The model file names no subsystems; reactions are grouped by the subsystem or pathway that their identifiers have in BiGG, VMH, KEGG or MetaCyc, so a group may be only a fragment of its pathway.

1. 3  nucleotidase  3  UMP, EC 3.1.3.6
   3 UMP + H2O <-> Phosphate + Uridine  (cytosol)
   Genes: k141_23_4 or k141_57_115

2. 3  nucleotidase  3  cMP, EC 3.1.3.6
   3 CMP + H2O <-> Cytidine + Phosphate  (cytosol)
   Genes: k141_23_4 or k141_57_115

3. 3  nucleotidase  guanosine 3  phosphate, EC 3.1.3.6
   Guanosine 3 phosphate + H2O <-> Guanosine + Phosphate  (cytosol)
   Genes: k141_23_4 or k141_57_115

4. Deoxycytidine kinase, EC 2.7.1.145, 2.7.1.213, 2.7.1.74
   ATP + Deoxycytidine -> ADP + DCMP + H+  (cytosol)
   Genes: k141_55_26 or k141_55_69

5. Deoxyinosine kinase
   ATP + Deoxyinosine -> ADP + DIMP C10H12N4O7P + H+  (cytosol)
   Genes: k141_55_26

6. NAD kinase  GTP, EC 2.7.1.23
   GTP + NAD+ -> GDP + H+ + NADP+  (cytosol)
   Genes: k141_48_101

7. NAD kinase  dATP, EC 2.7.1.23
   DATP + NAD+ -> DADP + H+ + NADP+  (cytosol)
   Genes: k141_48_101

8. NAD kinase  dGTP, EC 2.7.1.23
   DGTP + NAD+ -> DGDP + H+ + NADP+  (cytosol)
   Genes: k141_48_101

9. NAD kinase  dCTP, EC 2.7.1.23
   DCTP + NAD+ -> DCDP + H+ + NADP+  (cytosol)
   Genes: k141_48_101

10. NAD kinase  dTTP, EC 2.7.1.23
   DTTP + NAD+ -> DTDP + H+ + NADP+  (cytosol)
   Genes: k141_48_101

11. Phosphoribosylformylglycinamidine synthase, EC 6.3.5.3
   ATP + N2-Formyl-N1-(5-phospho-D-ribosyl)glycinamide + L-Glutamine + H2O -> ADP + 2-(Formamido)-N1-(5-phospho-D-ribosyl)acetamidine + L-Glutamate + 2 H+ + Phosphate  (cytosol)
   Genes: k141_31_66 and k141_31_67 and k141_31_68

12. Phosphoribosylaminoimidazole synthetase, EC 6.3.3.1
   ATP + 2-(Formamido)-N1-(5-phospho-D-ribosyl)acetamidine -> ADP + 5-amino-1-(5-phospho-D-ribosyl)imidazole + H+ + Phosphate  (cytosol)
   Genes: k141_31_64

13. Uricase, EC 1.7.3.3
   2 H2O + O2 + Urate -> Allantoin + CO2 + Hydrogen peroxide  (cytosol)

Genes: k141_23_4, k141_57_115, k141_55_26, k141_55_69, k141_48_101, k141_31_64, k141_31_66, k141_31_67, k141_31_68

Subsystem: Nucleotides and nucleic acids